iECD_1391 (pascalaldo/bigg_models_data): Alternate Carbon source
Organism: an organism or community that the file does not name
3 reactions and 5 genes.
The model file names no subsystems; reactions are grouped by the subsystem or pathway that their identifiers have in BiGG, VMH, KEGG or MetaCyc, so a group may be only a fragment of its pathway.

1. D Galactosamine transport via PEPPyr periplasm (GALAMPTSpp)
   D Galactosamine [periplasm] + Phosphoenolpyruvate [cytosol] => D Galactosamine 6 phosphate [cytosol] + Pyruvate [cytosol]
   Genes: ECD_03001 and ECD_03005 and ECD_03006 and ECD_03007

2. N Acetyl D Galactosamine 6 phosphate isomerase (GALAM6PISO), EC 3.5.99, 5.3.1.-
   D Galactosamine 6 phosphate + H2O => Ammonium + D Tagatose 6 phosphate  (cytosol)
   Genes: ECD_03008

3. D Galactosamine 6 phosphate isomerase (ACGAL6PISO)
   N Acetyl D galactosamine 6 phosphate + H2O => D Galactosamine 6 phosphate + Ammonium  (cytosol)
   Genes: ECD_03008

Genes: ECD_03008, ECD_03001, ECD_03005, ECD_03006, ECD_03007